Path2Models BMID000000142349: Phenylpropanoid biosynthesis
Organism: Eubacterium siraeum 70/3
1 reaction and 3 genes.
The model assigns no subsystems; reactions are grouped by the KEGG pathway of their KEGG reaction, so a group may be only a fragment of its pathway. Arrows are two-way because the pipeline did not curate directions.

reaction | equation | compartment | EC | gene rule | PMID
MNXR942_i: beta-D-Glucosyl-2-coumarinate glucohydrolase | H2O + cis-beta-D-glucosyl-2-hydroxycinnamate <=> cis-2-coumarate + D-glucopyranose | intracellular | 3.2.1.21 | EUS_03940 or EUS_04380 or EUS_09380 | -

Genes: EUS_03940, EUS_04380, EUS_09380